1262870.0 (lanl/friendlyNets): Porphyrin and chlorophyll metabolism
Organism: Dialister sp. CAG:486
36 reactions and 32 genes.
The model file names no subsystems; reactions are grouped by the subsystem or pathway that their identifiers have in BiGG, VMH, KEGG or MetaCyc, so a group may be only a fragment of its pathway.

1. ATP:cob(I)yrinic acid-a,c-diamide Cobeta-adenosyltransferase (rxn03535_c0), EC 2.5.1.17
   Cob(I)yrinate diamide + ATP + H+ → Triphosphate + Adenosyl cobyrinate diamide  (cytosol)
   Genes: CDA49929.1 or CDA46850.1 or CDA48872.1

2. adenosylcobyric acid synthase (glutamine-hydrolysing) (rxn03540_c0), EC 6.3.5.10
   4 H2O + 4 ATP + 4 L-Glutamine + Adenosyl cobyrinate diamide → 4 ADP + 4 Phosphate + 4 L-Glutamate + 4 H+ + Adenosylcobyric acid  (cytosol)
   Genes: CDA49944.1

3. L-Glutamate:tRNA(Glu) ligase (AMP-forming) (rxn06937_c0), EC 6.1.1.17, 6.1.1.24
   tRNA-Glu + ATP + L-Glutamate → L-Glutamyl-tRNA-Glu + PPi + AMP + H+  (cytosol)
   Genes: CDA50253.1 or CDA50253.1

4. L-glutamate-semialdehyde: NADP+ oxidoreductase(L-glutamyl-tRNA(Glu)-forming) (rxn06591_c0), EC 1.2.1.70
   NADPH + H+ + L-Glutamyl-tRNA-Glu ⇌ NADP + L-Glutamate1-semialdehyde + tRNA-Glu  (cytosol)
   Genes: CDA48833.1

5. (S)-4-Amino-5-oxopentanoate 4,5-aminomutase (rxn01629_c0), EC 5.4.3.8
   5-Aminolevulinate ⇌ L-Glutamate1-semialdehyde  (cytosol)
   Genes: CDA48844.1

6. adenosylcobyric acid:(R)-1-aminopropan-2-yl phosphate ligase (rxn04384_c0), EC 6.3.1.10
   (R)-1-Aminopropan-2-yl phosphate + Adenosylcobyric acid + ATP → Adenosyl cobinamide phosphate + ADP + Phosphate + H+  (cytosol)
   Genes: CDA49943.1

7. Adenosyl cobinamide phosphate guanyltransferase (rxn03537_c0), EC 2.7.7.62
   GTP + Adenosyl cobinamide phosphate → Adenosylcobinamide-GDP + PPi + H+  (cytosol)
   Genes: CDA49945.1

8. Adenosylcobalamin 5'-phosphate synthase (rxn03538_c0), EC 2.7.8.26
   alpha-Ribazole + Adenosylcobinamide-GDP → H+ + GMP + Calomide  (cytosol)

9. adenosylcobyric acid:(R)-1-aminopropan-2-ol ligase (ADP-forming) (rxn05054_c0), EC 6.3.1.10
   1-Aminopropan-2-ol + ATP + Adenosylcobyric acid → ADP + Phosphate + H+ + Adenosyl cobinamide  (cytosol)
   Genes: CDA49943.1

10. Adenosyl cobinamide kinase (rxn03536_c0), EC 2.7.1.156
   Adenosyl cobinamide + ATP → ADP + H+ + Adenosyl cobinamide phosphate  (cytosol)
   Genes: CDA49945.1

11. rxn04413 (rxn04413_c0), EC 2.7.1.156
   GTP + Adenosyl cobinamide → GDP + H+ + Adenosyl cobinamide phosphate  (cytosol)
   Genes: CDA49945.1

12. 5-aminolevulinate hydro-lyase (adding 5-aminolevulinate and cyclizing; porphobilinogen-forming) (rxn00029_c0), EC 4.2.1.24
   2 5-Aminolevulinate → 2 H2O + H+ + Porphobilinogen  (cytosol)
   Genes: CDA48843.1

13. porphobilinogen:(4-[2-carboxyethyl]-3-[carboxymethyl]pyrrol-2-yl)methyltransferase (hydrolysing) (rxn00060_c0), EC 2.5.1.61, 4.3.1.8
   4 Porphobilinogen + H2O → Hydroxymethylbilane + 4 NH3  (cytosol)
   Genes: CDA48840.1

14. Hydroxymethylbilane hydro-lyase(cyclizing) (rxn02264_c0), EC 4.2.1.75
   Hydroxymethylbilane ⇌ UroporphyrinogenIII + H2O  (cytosol)
   Genes: CDA48842.1

15. S-Adenosyl-L-methionine:uroporphyrin-III C-methyltransferase (rxn02774_c0), EC 1.3.1.76
   Precorrin 2 + NAD ⇌ Sirohydrochlorin + NADH + 2 H+  (cytosol)
   Genes: CDA48832.1

16. sirohydrochlorin cobalt-lyase (rxn04045_c0), EC 4.99.1.3
   Co2+ + Sirohydrochlorin ⇌ Cobalt-precorrin 2 + 2 H+  (cytosol)
   Genes: CDA47794.1

17. S-adenosyl-L-methionine:cobalt-factor-II C20-methyltransferase (rxn14270_c0), EC 2.1.1.151
   S-Adenosyl-L-methionine + Cobalt-precorrin 2 ⇌ Cobalt-factor III + S-Adenosyl-homocysteine + H+  (cytosol)
   Genes: CDA49931.1

18. cobalt-precorrin-4 methyltransferase (rxn04048_c0), EC 2.1.1.133
   S-Adenosyl-L-methionine + Cobalt-precorrin 4 ⇌ S-Adenosyl-homocysteine + Cobalt-precorrin 5 + H+  (cytosol)
   Genes: CDA50168.1

19. S-adenosyl-L-methionine:cobalt-precorrin-5B (C1)-methyltransferase (rxn07587_c0), EC 2.1.1.195
   S-Adenosyl-L-methionine + Cobalt-precorrin 5B ⇌ Cobalt-precorrin 6 + S-Adenosyl-homocysteine + H+  (cytosol)
   Genes: CDA50165.1

20. precorrin-3B C17-methyltransferase (rxn04047_c0), EC 2.1.1.131
   Cobalt-precorrin 3 + S-Adenosyl-L-methionine ⇌ S-Adenosyl-homocysteine + Cobalt-precorrin 4  (cytosol)
   Genes: CDA50171.1

21. rxn07588 (rxn07588_c0), EC 2.1.1.-, 2.1.1.132
   Cobalt-precorrin 6B + S-Adenosyl-L-methionine ⇌ S-Adenosyl-homocysteine + H+ + Cobalt-precorrin 7  (cytosol)
   Genes: CDA50167.1

22. S-adenosyl-L-methionine:cobalt-precorrin-7 C5-methyltransferase (rxn39860_c0), EC 2.1.1.289
   S-Adenosyl-L-methionine + Cobalt-precorrin 7 ⇌ S-Adenosyl-homocysteine + H+ + Cobalt-precorrin 8  (cytosol)
   Genes: CDA50166.1

23. precorrin-8X methylmutase (rxn04052_c0), EC 5.4.1.2, 5.4.99.60
   Cobalt-precorrin 8 + 2 H+ ⇌ Cobyrinate  (cytosol)
   Genes: CDA50173.1

24. cobyrinate:L-glutamine amido-ligase (ADP-forming) (rxn06979_c0), EC 6.3.5.11
   2 H2O + 2 ATP + 2 L-Glutamine + Cobyrinate → 2 ADP + 2 Phosphate + 2 L-Glutamate + 2 H+ + Cob(II)yrinate diamide  (cytosol)
   Genes: CDA49930.1

25. S-adenosyl-L-methionine:precorrin-7 C15-methyltransferase (C-12-decarboxylating) (rxn07589_c0), EC 2.1.1.196
   Cobalt-precorrin 7 + S-Adenosyl-L-methionine → CO2 + S-Adenosyl-homocysteine + Cobalt-precorrin 8  (cytosol)
   Genes: CDA50166.1

26. precorrin-6A reductase (rxn04050_c0), EC 1.3.1.54
   NADPH + H+ + Cobalt-precorrin 6 ⇌ NADP + Cobalt-precorrin 6B  (cytosol)
   Genes: CDA50172.1

27. cobalt-precorrin 5A acylhydrolase (rxn07586_c0), EC 3.7.1.12
   H2O + Cobalt-precorrin 5 ⇌ Cobalt-precorrin 5B + Acetaldehyde  (cytosol)
   Genes: CDA50169.1 or CDA50170.1

28. S-Adenosyl-L-methionine:uroporphyrin-III C-methyltransferase (rxn02056_c0), EC 4.99.1.4
   Sirohydrochlorin + Fe2+ → 2 H+ + Siroheme  (cytosol)

29. hydrogenobyrinic-acid-a,c-diamide:cobalt cobalt-ligase (ADP-forming) (rxn03542_c0), EC 6.6.1.2
   Hydrogenobyrinate diamide + H2O + ATP + Co2+ → Cob(II)yrinate diamide + ADP + Phosphate + 2 H+  (cytosol)
   Genes: CDA48268.1 or CDA49938.1

30. ATP:cobinamide Cobeta-adenosyltransferase (rxn05029_c0), EC 2.5.1.17
   Cobinamide + ATP + H+ → Triphosphate + Adenosyl cobinamide  (cytosol)
   Genes: CDA49929.1 or CDA46850.1 or CDA48872.1 or CDA49929.1

31. ATP:cob(I)alamin Co-beta-adenosyltransferase (rxn01084_c0), EC 2.5.1.17
   ATP + Cbl → Calomide + Triphosphate  (cytosol)
   Genes: CDA49929.1 or CDA46850.1 or CDA48872.1

32. ATP:L-threonine O-phosphotransferase (rxn04386_c0), EC 2.7.1.-, 2.7.1.177
   ATP + L-Threonine → ADP + H+ + L-Threonine phosphate  (cytosol)
   Genes: CDA49942.1

33. L-threonine-O-3-phosphate carboxy-lyase (rxn04385_c0), EC 4.1.1.81
   L-Threonine phosphate + H+ → CO2 + (R)-1-Aminopropan-2-yl phosphate  (cytosol)
   Genes: CDA49941.1

34. Nicotinate-nucleotide:dimethylbenzimidazole phospho-D-ribosyltransferase (rxn02897_c0), EC 2.4.2.21
   Dimethylbenzimidazole + Nicotinate ribonucleotide ⇌ H+ + Niacin + alpha-Ribazole 5'-phosphate  (cytosol)
   Genes: CDA50522.1 or CDA50523.1

35. alpha-ribazole 5-phosphate phosphatase (rxn03150_c0), EC 3.1.3.73
   alpha-Ribazole 5'-phosphate + H2O → alpha-Ribazole + Phosphate  (cytosol)
   Genes: CDA49940.1

36. 7(1)-hydroxychlorophyll-a:NAD+ oxidoreductase (rxn15939_c0), EC 1.1.1.294
   NAD + 7(1)-Hydroxychlorophyll a → NADH + H+ + Chlorophyll b  (cytosol)

Genes: CDA50168.1, CDA49943.1, CDA48840.1, CDA48842.1, CDA49929.1, CDA46850.1, CDA48872.1, CDA50253.1, CDA48843.1, CDA48832.1, CDA49941.1, CDA49945.1, CDA48844.1, CDA49944.1, CDA50173.1, CDA50169.1, CDA50170.1, CDA47794.1, CDA48268.1, CDA49938.1, CDA50165.1, CDA49940.1, CDA49930.1, CDA49942.1, CDA50522.1, CDA50523.1, CDA50171.1, CDA50166.1, CDA48833.1, CDA50167.1, CDA50172.1, CDA49931.1